One subsystem of AGORA2 Paenisporosarcina sp HGH0030, a genome-scale metabolic model of Paenisporosarcina sp HGH0030, version 2.01: 5 reactions and 6 genes.
Reactions are grouped by the subsystem they have in other AGORA2 strains.

1. Glyoxylate synthase, reversible, EC 2.3.3.9
   CoA + H+ + L-malate <=> Acetyl-CoA + glyoxylate + H2O  (cytoplasm)
   Genes: HMPREF1210_RS10170

2. Glyoxylate Oxidase
   glyoxylate + H2O + NAD+ => 2 H+ + NADH + oxalate(2-)  (cytoplasm)
   Genes: HMPREF1210_RS06800 or HMPREF1210_RS11055 or HMPREF1210_RS11225

3. Phosphoglycolate Phosphatase, EC 3.1.3.18
   2-phosphonatoglycolate(3-) + H2O => glycolate + phosphate  (cytoplasm)
   Genes: HMPREF1210_RS10550

4. tartronate semialdehyde reductase irreversible
   2-Hydroxy-3-oxopropanoate + H+ + NADH => D-glycerate + NAD+  (cytoplasm)
   Genes: HMPREF1210_RS06680

5. tartronate semialdehyde reductase, NADP, EC 1.1.1.60
   2-Hydroxy-3-oxopropanoate + H+ + NADPH <=> D-glycerate + NADP+  (cytoplasm)
   Genes: HMPREF1210_RS06680

Subsystem: Glyoxylate and dicarboxylate metabolism